Results_151015_negative_control_0.25_iMM904_NADcorrected_1127_FTHFLm (tlawrence3/Tasmanian-Devil): Fatty acid elongation
Organism: Saccharomyces cerevisiae S288C
6 reactions and 4 genes.
The model file names no subsystems; reactions are grouped by the subsystem or pathway that their identifiers have in BiGG, VMH, KEGG or MetaCyc, so a group may be only a fragment of its pathway.

1. Fatty acyl CoA synthase  n C80CoA   lumped reaction, EC 2.3.1.86
   Acetyl_CoA + 9 H + 3 Malonyl_CoA + 6 Nicotinamide adenine dinucleotide phosphate reduced -> 3 CO2 + 3 Coenzyme_A + 3 H2O + 6 Nicotinamide adenine dinucleotide phosphate + Octanoyl CoA n C80CoA  (cytosol)
   Genes: ACB1 and ACC1 and (FAS1 and FAS2)

2. Fatty acyl CoA synthase  n C100CoA, EC 2.3.1.86
   3 H + Malonyl_CoA + 2 Nicotinamide adenine dinucleotide phosphate reduced + Octanoyl CoA n C80CoA -> CO2 + Coenzyme_A + Decanoyl CoA n C100CoA + H2O + 2 Nicotinamide adenine dinucleotide phosphate  (cytosol)
   Genes: ACB1 and ACC1 and (FAS1 and FAS2)

3. Fatty acyl CoA synthase  n C120CoA, EC 2.3.1.86
   Decanoyl CoA n C100CoA + 3 H + Malonyl_CoA + 2 Nicotinamide adenine dinucleotide phosphate reduced -> CO2 + Coenzyme_A + Dodecanoyl CoA n C120CoA + H2O + 2 Nicotinamide adenine dinucleotide phosphate  (cytosol)
   Genes: ACB1 and ACC1 and (FAS1 and FAS2)

4. Fatty acyl CoA synthase  n C140CoA, EC 2.3.1.86
   Dodecanoyl CoA n C120CoA + 3 H + Malonyl_CoA + 2 Nicotinamide adenine dinucleotide phosphate reduced -> CO2 + Coenzyme_A + H2O + 2 Nicotinamide adenine dinucleotide phosphate + Tetradecanoyl CoA n C140CoA  (cytosol)
   Genes: ACB1 and ACC1 and (FAS1 and FAS2)

5. Fatty acyl CoA synthase  n C160CoA, EC 2.3.1.86
   3 H + Malonyl_CoA + 2 Nicotinamide adenine dinucleotide phosphate reduced + Tetradecanoyl CoA n C140CoA -> CO2 + Coenzyme_A + H2O + 2 Nicotinamide adenine dinucleotide phosphate + Palmitoyl CoA n C160CoA  (cytosol)
   Genes: ACB1 and ACC1 and (FAS1 and FAS2)

6. Fatty acyl CoA synthase  n C180CoA, EC 2.3.1.86
   3 H + Malonyl_CoA + 2 Nicotinamide adenine dinucleotide phosphate reduced + Palmitoyl CoA n C160CoA -> CO2 + Coenzyme_A + H2O + 2 Nicotinamide adenine dinucleotide phosphate + Stearoyl CoA n C180CoA  (cytosol)
   Genes: ACB1 and ACC1 and (FAS1 and FAS2)

Genes: ACB1, ACC1, FAS1, FAS2